One subsystem of Generated by homology with MetaCyc database (JunGeng/Microbiota-D3), a genome-scale metabolic model of an organism or community that the file does not name: 7 reactions and 8 genes.

reaction | equation | compartment | EC | gene rule | PMID
4-hydroxy-tetrahydrodipicolinate synthase | L-aspartate 4-semialdehyde + pyruvate => (2S,4S)-4-hydroxy-2,3,4,5-tetrahydrodipicolinate + H+ + H2O | system | 4.3.3.7 | WP_004610889.1 | 20503968
4-hydroxy-tetrahydrodipicolinate reductase | (2S,4S)-4-hydroxy-2,3,4,5-tetrahydrodipicolinate + NADH-P-OR-NOP + H+ => (S)-2,3,4,5-tetrahydrodipicolinate + NAD(P)+ + H2O | system | 1.17.1.8 | WP_004610890.1 | 4378965
diaminopimelate epimerase | L,L-diaminopimelate <=> meso-diaminopimelate | system | 5.1.1.7 | WP_004610332.1 | -
diaminopimelate decarboxylase | meso-diaminopimelate + H+ => CO2 + L-lysine | system | 4.1.1.20 | WP_004610891.1 | -
aspartate kinase;aspartokinase | ATP + L-aspartate => ADP + L-aspartyl-4-phosphate | system | 2.7.2.4 | WP_004609401.1 or WP_039904016.1 | -
aspartate semialdehyde dehydrogenase;aspartate-beta-semialdehyde dehydrogenase;aspartate-semialdehyde dehydrogenase | L-aspartate 4-semialdehyde + NADP+ + phosphate <=> L-aspartyl-4-phosphate + NADPH + H+ | system | 1.2.1.11 | WP_004609400.1 | -
N-succinyldiaminopimelate-aminotransferase;N-succinyldiaminopimelate aminotransferase | 2-oxoglutarate + N-succinyl-L,L-2,6-diaminopimelate <=> L-glutamate + N-succinyl-2-amino-6-ketopimelate | system | 2.6.1.17 | WP_004610335.1 | -

Subsystem: L-lysine biosynthesis I